One subsystem of Lactobacillus reuteri lpuph (Tjmoutinho/Lactobacillus), a genome-scale metabolic model of Limosilactobacillus reuteri subsp. murium: 8 reactions and 15 genes.
The model file names no subsystems; reactions are grouped by the subsystem or pathway that their identifiers have in BiGG, VMH, KEGG or MetaCyc, so a group may be only a fragment of its pathway.

1. (R)-Lactate:ferricytochrome-c 2-oxidoreductase, EC 1.1.2.4
   2 Cytochrome c3+ + D-Lactate ⇌ Pyruvate + 2 H+ + 2 Cytochrome c2+  (cytosol)
   Genes: 863368_._3_._peg_._1250 or 863368_._3_._peg_._1297 or 863368_._3_._peg_._1808 or 863368_._3_._peg_._727

2. ATP:pyruvate,water phosphotransferase, EC 2.7.9.2
   H2O + ATP + Pyruvate → Phosphate + AMP + Phosphoenolpyruvate + 3 H+  (cytosol)
   Genes: 863368_._3_._peg_._1937

3. (R)-Lactate:NAD+ oxidoreductase, EC 1.1.1.28
   NAD + D-Lactate ⇌ NADH + Pyruvate + H+  (cytosol)
   Genes: (863368_._3_._peg_._1250 or 863368_._3_._peg_._1297 or 863368_._3_._peg_._1808 or 863368_._3_._peg_._727) or (863368_._3_._peg_._1250 or 863368_._3_._peg_._1297 or 863368_._3_._peg_._1808 or 863368_._3_._peg_._727)

4. (S)-Lactate:ferricytochrome-c 2-oxidoreductase, EC 1.1.2.3
   2 Cytochrome c3+ + L-Lactate ⇌ Pyruvate + 2 H+ + 2 Cytochrome c2+  (cytosol)
   Genes: 863368_._3_._peg_._1051 or 863368_._3_._peg_._1751 or 863368_._3_._peg_._1782 or 863368_._3_._peg_._1926 or 863368_._3_._peg_._202 or 863368_._3_._peg_._356

5. oxaloacetate carboxy-lyase (pyruvate-forming), EC 1.1.1.38, 1.1.1.40, 4.1.1.112
   Oxaloacetate + H+ → CO2 + Pyruvate  (cytosol)
   Genes: 863368_._3_._peg_._1058

6. (S)-malate:NAD+ oxidoreductase (decarboxylating), EC 1.1.1.38, 1.1.1.39
   NAD + L-Malate → NADH + CO2 + Pyruvate  (cytosol)
   Genes: 863368_._3_._peg_._556

7. diphosphate:acetate phosphotransferase, EC 2.7.2.12
   PPi + Acetate ⇌ Phosphate + Acetylphosphate  (cytosol)
   Genes: 863368_._3_._peg_._1475

8. (S)-lactate acetaldehyde-lyase (formate-forming), EC 4.1.2.36
   L-Lactate ⇌ Formate + Acetaldehyde  (cytosol)
   Genes: 863368_._3_._peg_._591

Subsystem: Pyruvate metabolism